Pathway: Metabolic pathways - Polynucleobacter sp. SHI8 (part 2 of 5)
KEGG pathway poln01100
Organism: Polynucleobacter sp. SHI8 (Prokaryotes > Bacteria > Betaproteobacteria > Polynucleobacter)
Derived from the reference map by orthology, which does not show that the pathway is active here.
Only part of this genome's gene assignments is listed here.

PreQ1 biosynthesis, GTP => 7-Aminomethyl-7-deazaguanine (module M00988, complete in this genome):
(8) 7-Cyano-7-carbaguanine <=> 7-Aminomethyl-7-carbaguanine. 7-Aminomethyl-7-carbaguanine + 2 NADP+ <=> 7-Cyano-7-carbaguanine + 2 NADPH + 2 H+ (R07605, EC 1.7.1.13). Catalysed by 7-cyano-7-deazaguanine reductase: queF (PSHI8_21960).

Shikimate pathway, phosphoenolpyruvate + erythrose-4P => chorismate (module M00022, complete in this genome):
(1) Phosphoenolpyruvate + D-Erythrose 4-phosphate <=> 2-Dehydro-3-deoxy-D-arabino-heptonate 7-phosphate. Phosphoenolpyruvate + D-Erythrose 4-phosphate + H2O <=> 2-Dehydro-3-deoxy-D-arabino-heptonate 7-phosphate + Orthophosphate (R01826, EC 2.5.1.54). Catalysed by 3-deoxy-7-phosphoheptulonate synthase: aroG (PSHI8_20460).
(2) 2-Dehydro-3-deoxy-D-arabino-heptonate 7-phosphate <=> 3-Dehydroquinate. 2-Dehydro-3-deoxy-D-arabino-heptonate 7-phosphate <=> 3-Dehydroquinate + Orthophosphate (R03083, EC 4.2.3.4). Catalysed by 3-dehydroquinate synthase: aroB (PSHI8_00900).
(3) 3-Dehydroquinate <=> 3-Dehydroshikimate. 3-Dehydroquinate <=> 3-Dehydroshikimate + H2O (R03084, EC 4.2.1.10). Catalysed by 3-dehydroquinate dehydratase II: aroQ (PSHI8_02260).
(4) 3-Dehydroshikimate <=> Shikimate. Shikimate + NADP+ <=> 3-Dehydroshikimate + NADPH + H+ (R02413, EC 1.1.1.25). Catalysed by shikimate dehydrogenase: aroE (PSHI8_02320).
(5) Shikimate <=> Shikimate 3-phosphate. ATP + Shikimate <=> ADP + Shikimate 3-phosphate (R02412, EC 2.7.1.71). Catalysed by shikimate kinase: aroK (PSHI8_00910).
(6) Shikimate 3-phosphate <=> 5-O-(1-Carboxyvinyl)-3-phosphoshikimate. Reaction R03460.
(7) 5-O-(1-Carboxyvinyl)-3-phosphoshikimate <=> Chorismate. 5-O-(1-Carboxyvinyl)-3-phosphoshikimate <=> Chorismate + Orthophosphate (R01714, EC 4.2.3.5). Catalysed by chorismate synthase: aroC (PSHI8_15880).

Glyoxylate cycle (module M00012, complete in this genome):
(1) Acetyl-CoA + Oxaloacetate <=> Citrate. Reaction R00351 (gltA), as in step 1 of module M00010.
(2) Citrate <=> cis-Aconitate. Reaction R01325 (acnB), as in step 2 of module M00010.
(3) cis-Aconitate <=> Isocitrate. Reaction R01900 (acnB), as in step 2 of module M00010.
(4) Isocitrate <=> Glyoxylate. Isocitrate <=> Succinate + Glyoxylate (R00479, EC 4.1.3.1). Catalysed by isocitrate/methylisocitrate lyase: aceA (PSHI8_08620).
(5) Acetyl-CoA + Glyoxylate <=> (S)-Malate. (S)-Malate + CoA <=> Acetyl-CoA + H2O + Glyoxylate (R00472, EC 2.3.3.9). Catalysed by malate synthase: aceB (PSHI8_11540).
(6) (S)-Malate <=> Oxaloacetate. (S)-Malate + NAD+ <=> Oxaloacetate + NADH + H+ (R00342, EC 1.1.1.37). Catalysed by malate dehydrogenase: mdH (PSHI8_12910).

Threonine biosynthesis, aspartate => homoserine => threonine (module M00018, complete in this genome):
(1) L-Aspartate <=> 4-Phospho-L-aspartate. Reaction R00480 (PSHI8_16040), as in step 1 of module M00016.
(2) 4-Phospho-L-aspartate <=> L-Aspartate 4-semialdehyde. Reaction R02291 (asd), as in step 2 of module M00016.
(3) L-Aspartate 4-semialdehyde <=> L-Homoserine. L-Homoserine + NAD+ <=> L-Aspartate 4-semialdehyde + NADH + H+ (R01773, EC 1.1.1.3). Catalysed by homoserine dehydrogenase: hom (PSHI8_08530). Alternatively: L-Homoserine + NADP+ <=> L-Aspartate 4-semialdehyde + NADPH + H+ (R01775, EC 1.1.1.3). Catalysed by homoserine dehydrogenase: hom.
(4) L-Homoserine <=> O-Phospho-L-homoserine. ATP + L-Homoserine <=> ADP + O-Phospho-L-homoserine (R01771, EC 2.7.1.39). Catalysed by homoserine kinase type II: thrB (PSHI8_19810).
(5) O-Phospho-L-homoserine <=> L-Threonine. O-Phospho-L-homoserine + H2O <=> L-Threonine + Orthophosphate (R01466, EC 4.2.3.1). Catalysed by threonine synthase: thrC (PSHI8_08540).

Pyrimidine deoxyribonucleotide biosynthesis, UDP => dTTP (module M00938, complete in this genome):
(1) UDP <=> dUDP. Reaction R02018 (nrdA, nrdB), as in step 7 of module M00053.
(2) dUDP <=> dUTP. Reaction R02331 (ndk), as in step 8 of module M00053.
(3) dUTP <=> dUMP. dUTP + H2O <=> dUMP + Diphosphate (R02100, EC 3.6.1.23). Catalysed by dUTP diphosphatase: dut (PSHI8_20110).
(4) dUMP <=> dTMP. dUMP + 5,10-Methylenetetrahydrofolate <=> Dihydrofolate + dTMP (R02101, EC 2.1.1.45). Catalysed by thymidylate synthase: thyA (PSHI8_14640).
(5) dTMP <=> dTDP. ATP + dTMP <=> ADP + dTDP (R02094, EC 2.7.4.9). Catalysed by dTMP kinase: tmk (PSHI8_11920).
(6) dTDP <=> dTTP. ATP + dTDP <=> ADP + dTTP (R02093, EC 2.7.4.6). Catalysed by nucleoside-diphosphate kinase: ndk.

Tryptophan biosynthesis, chorismate => tryptophan (module M00023, complete in this genome):
(1) Chorismate <=> Anthranilate. Chorismate + Ammonia <=> Anthranilate + Pyruvate + H2O (R00985, EC 4.1.3.27). Catalysed by anthranilate synthase component I: trpE (PSHI8_01630); anthranilate synthase component II: trpG (PSHI8_01620). Alternatively: Chorismate + L-Glutamine <=> Anthranilate + Pyruvate + L-Glutamate (R00986, EC 4.1.3.27). Catalysed by anthranilate synthase component I: trpE; anthranilate synthase component II: trpG.
(2) Anthranilate <=> N-(5-Phospho-D-ribosyl)anthranilate. Reaction R01073.
(3) N-(5-Phospho-D-ribosyl)anthranilate <=> 1-(2-Carboxyphenylamino)-1-deoxy-D-ribulose 5-phosphate (R03509, EC 5.3.1.24). Catalysed by phosphoribosylanthranilate isomerase: trpF (PSHI8_12760).
(4) 1-(2-Carboxyphenylamino)-1-deoxy-D-ribulose 5-phosphate <=> Indoleglycerol phosphate. 1-(2-Carboxyphenylamino)-1-deoxy-D-ribulose 5-phosphate <=> Indoleglycerol phosphate + CO2 + H2O (R03508, EC 4.1.1.48). Catalysed by indole-3-glycerol phosphate synthase: trpC (PSHI8_01600).
(5) Indoleglycerol phosphate <=> L-Tryptophan. L-Serine + Indoleglycerol phosphate <=> L-Tryptophan + D-Glyceraldehyde 3-phosphate + H2O (R02722, EC 4.2.1.20). Catalysed by tryptophan synthase alpha chain: trpA (PSHI8_12740).

Ornithine biosynthesis, glutamate => ornithine (module M00028, complete in this genome):
(1) L-Glutamate <=> N-Acetyl-L-glutamate. Acetyl-CoA + L-Glutamate <=> CoA + N-Acetyl-L-glutamate (R00259, EC 2.3.1.1). Catalysed by glutamate N-acetyltransferase / amino-acid N-acetyltransferase: argJ (PSHI8_01910); amino-acid N-acetyltransferase: argA (PSHI8_10070).
(2) N-Acetyl-L-glutamate <=> N-Acetyl-L-glutamate 5-phosphate. ATP + N-Acetyl-L-glutamate <=> ADP + N-Acetyl-L-glutamate 5-phosphate (R02649, EC 2.7.2.8). Catalysed by acetylglutamate kinase: argB (PSHI8_23100).
(3) N-Acetyl-L-glutamate 5-phosphate <=> N-Acetyl-L-glutamate 5-semialdehyde. N-Acetyl-L-glutamate 5-semialdehyde + Orthophosphate + NADP+ <=> N-Acetyl-L-glutamate 5-phosphate + NADPH + H+ (R03443, EC 1.2.1.38). Catalysed by N-acetyl-gamma-glutamyl-phosphate reductase: argC (PSHI8_21780).
(4) N-Acetyl-L-glutamate 5-semialdehyde <=> N-Acetylornithine. N-Acetylornithine + 2-Oxoglutarate <=> N-Acetyl-L-glutamate 5-semialdehyde + L-Glutamate (R02283, EC 2.6.1.11). Catalysed by acetylornithine/N-succinyldiaminopimelate aminotransferase: argD.
(5) N-Acetylornithine <=> L-Ornithine. N-Acetylornithine + L-Glutamate <=> L-Ornithine + N-Acetyl-L-glutamate (R02282, EC 2.3.1.35). Catalysed by glutamate N-acetyltransferase / amino-acid N-acetyltransferase: argJ.

Guanine ribonucleotide biosynthesis, IMP => GDP,GTP (module M00050, complete in this genome):
(1) IMP <=> Xanthosine 5'-phosphate. IMP + NAD+ + H2O <=> Xanthosine 5'-phosphate + NADH + H+ (R01130, EC 1.1.1.205). Catalysed by IMP dehydrogenase: guaB (PSHI8_12280).
(2) Xanthosine 5'-phosphate <=> GMP. ATP + Xanthosine 5'-phosphate + Ammonia <=> AMP + Diphosphate + GMP (R01230, EC 6.3.5.2). Catalysed by GMP synthase (glutamine-hydrolysing): guaA (PSHI8_12270). Alternatively: ATP + Xanthosine 5'-phosphate + L-Glutamine + H2O <=> AMP + Diphosphate + GMP + L-Glutamate (R01231, EC 6.3.5.2). Catalysed by GMP synthase (glutamine-hydrolysing): guaA.
(3) GMP <=> GDP. ATP + GMP <=> ADP + GDP (R00332, EC 2.7.4.8). Catalysed by guanylate kinase: gmk (PSHI8_16520).
(4) GDP <=> GTP. ATP + GDP <=> ADP + GTP (R00330, EC 2.7.4.6). Catalysed by nucleoside-diphosphate kinase: ndk.

Pyrimidine ribonucleotide biosynthesis, UMP => UDP/UTP,CDP/CTP (module M00052, complete in this genome):
(1) UMP <=> UDP. ATP + UMP <=> ADP + UDP (R00158, EC 2.7.4.22). Catalysed by uridylate kinase: pyrH (PSHI8_12510).
(2) UDP <=> UTP. ATP + UDP <=> ADP + UTP (R00156, EC 2.7.4.6). Catalysed by nucleoside-diphosphate kinase: ndk.
(3) UTP <=> CTP. ATP + UTP + Ammonia <=> ADP + Orthophosphate + CTP (R00571, EC 6.3.4.2). Catalysed by CTP synthase: pyrG (PSHI8_08920). Alternatively: ATP + UTP + L-Glutamine + H2O <=> ADP + Orthophosphate + CTP + L-Glutamate (R00573, EC 6.3.4.2). Catalysed by CTP synthase: pyrG.
(4) CTP <=> CDP. ATP + CDP <=> ADP + CTP (R00570, EC 2.7.4.6). Catalysed by nucleoside-diphosphate kinase: ndk.

NAD biosynthesis, aspartate => quinolinate => NAD (module M00115, complete in this genome):
(1) L-Aspartate <=> Iminoaspartate. L-Aspartate + Oxygen <=> Iminoaspartate + Hydrogen peroxide (R00481, EC 1.4.3.16). Catalysed by L-aspartate oxidase: nadB (PSHI8_17200).
(2) Iminoaspartate <=> Quinolinate. Quinolinate + 2 H2O + Orthophosphate <=> Iminoaspartate + Glycerone phosphate (R04292, EC 2.5.1.72). Catalysed by quinolinate synthase: nadA (PSHI8_17180).
(3) Quinolinate <=> Nicotinate D-ribonucleotide. Nicotinate D-ribonucleotide + Diphosphate + CO2 <=> Quinolinate + 5-Phospho-alpha-D-ribose 1-diphosphate (R03348, EC 2.4.2.19). Catalysed by nicotinate-nucleotide pyrophosphorylase (carboxylating): nadC (PSHI8_17190).
(4) Nicotinate D-ribonucleotide <=> Deamino-NAD+. ATP + Nicotinate D-ribonucleotide <=> Diphosphate + Deamino-NAD+ (R03005, EC 2.7.7.18). Catalysed by nicotinate-nucleotide adenylyltransferase: nadD (PSHI8_05390).
(5) Deamino-NAD+ <=> NAD+. ATP + Deamino-NAD+ + L-Glutamine + H2O <=> AMP + Diphosphate + NAD+ + L-Glutamate (R00257, EC 6.3.5.1). Catalysed by NAD+ synthase (glutamine-hydrolysing): nadE (PSHI8_17370).

Coenzyme A biosynthesis, pantothenate => CoA (module M00120, complete in this genome):
(1) Pantothenate <=> D-4'-Phosphopantothenate. ATP + Pantothenate <=> ADP + D-4'-Phosphopantothenate (R03018, EC 2.7.1.33). Catalysed by type III pantothenate kinase: coaX (PSHI8_22650).
(2) D-4'-Phosphopantothenate <=> (R)-4'-Phosphopantothenoyl-L-cysteine. CTP + D-4'-Phosphopantothenate + L-Cysteine <=> CMP + Diphosphate + (R)-4'-Phosphopantothenoyl-L-cysteine (R04231, EC 6.3.2.5). Catalysed by phosphopantothenoylcysteine decarboxylase / phosphopantothenate---cysteine ligase: coaBC (PSHI8_20100).
(3) (R)-4'-Phosphopantothenoyl-L-cysteine <=> Pantetheine 4'-phosphate. (R)-4'-Phosphopantothenoyl-L-cysteine <=> Pantetheine 4'-phosphate + CO2 (R03269, EC 4.1.1.36). Catalysed by phosphopantothenoylcysteine decarboxylase / phosphopantothenate---cysteine ligase: coaBC.
(4) Pantetheine 4'-phosphate <=> Dephospho-CoA. ATP + Pantetheine 4'-phosphate <=> Diphosphate + Dephospho-CoA (R03035, EC 2.7.7.3). Catalysed by pantetheine-phosphate adenylyltransferase: coaD (PSHI8_22180).
(5) Dephospho-CoA <=> CoA. ATP + Dephospho-CoA <=> ADP + CoA (R00130, EC 2.7.1.24). Catalysed by dephospho-CoA kinase: coaE (PSHI8_01950).

Biotin biosynthesis, pimeloyl-ACP/CoA => biotin (module M00123, complete in this genome):
(1) Pimeloyl-[acyl-carrier protein] <=> 8-Amino-7-oxononanoate. Pimeloyl-[acyl-carrier protein] + L-Alanine <=> 8-Amino-7-oxononanoate + Acyl-carrier protein + CO2 (R10124, EC 2.3.1.47). Catalysed by 8-amino-7-oxononanoate synthase: bioF (PSHI8_01310).
(2) New starting compound: Pimeloyl-CoA <=> 8-Amino-7-oxononanoate. Pimeloyl-CoA + L-Alanine <=> 8-Amino-7-oxononanoate + CoA + CO2 (R03210, EC 2.3.1.47). Catalysed by 8-amino-7-oxononanoate synthase: bioF.
(3) 8-Amino-7-oxononanoate <=> 7,8-Diaminononanoate. S-Adenosyl-L-methionine + 8-Amino-7-oxononanoate <=> S-Adenosyl-4-methylthio-2-oxobutanoate + 7,8-Diaminononanoate (R03231, EC 2.6.1.62). Catalysed by adenosylmethionine---8-amino-7-oxononanoate aminotransferase: bioA (PSHI8_01320).
(4) 7,8-Diaminononanoate <=> Dethiobiotin. ATP + 7,8-Diaminononanoate + CO2 <=> ADP + Orthophosphate + Dethiobiotin (R03182, EC 6.3.3.3). Catalysed by dethiobiotin synthetase: bioD (PSHI8_01300).
(5) Dethiobiotin <=> Biotin. Dethiobiotin + Sulfur donor + 2 S-Adenosyl-L-methionine + 2 e- + 2 H+ <=> Biotin + 2 L-Methionine + 2 5'-Deoxyadenosine (R01078, EC 2.8.1.6). Catalysed by biotin synthase: bioB (PSHI8_02030).

GDP-D-Rha4N biosynthesis, Fru-6P => GDP-D-Rha4N (module M01006, complete in this genome):
(1) D-Fructose 6-phosphate <=> D-Mannose 6-phosphate. D-Mannose 6-phosphate <=> D-Fructose 6-phosphate (R00772, EC 5.3.1.8). Catalysed by mannose-1-phosphate guanylyltransferase / mannose-6-phosphate isomerase: wbpW (PSHI8_02750).
(2) D-Mannose 6-phosphate <=> D-Mannose 1-phosphate (R01818, EC 5.4.2.8). Catalysed by phosphomannomutase / phosphoglucomutase: pgm (PSHI8_17160).
(3) D-Mannose 1-phosphate <=> GDP-mannose. GTP + D-Mannose 1-phosphate <=> Diphosphate + GDP-mannose (R00885, EC 2.7.7.13). Catalysed by mannose-1-phosphate guanylyltransferase / mannose-6-phosphate isomerase: wbpW.
(4) GDP-mannose <=> GDP-4-dehydro-6-deoxy-D-mannose. GDP-mannose <=> GDP-4-dehydro-6-deoxy-D-mannose + H2O (R00888, EC 4.2.1.47). Catalysed by GDPmannose 4,6-dehydratase: gmd (PSHI8_02880).
(5) GDP-4-dehydro-6-deoxy-D-mannose <=> GDP-4-amino-4,6-dideoxy-alpha-D-mannose. GDP-4-amino-4,6-dideoxy-alpha-D-mannose + 2-Oxoglutarate <=> GDP-4-dehydro-6-deoxy-D-mannose + L-Glutamate (R10460, EC 2.6.1.102). Catalysed by perosamine synthetase: perA (PSHI8_02850).

Adenine ribonucleotide biosynthesis, IMP => ADP,ATP (module M00049, complete in this genome):
(1) IMP <=> N6-(1,2-Dicarboxyethyl)-AMP. GTP + IMP + L-Aspartate <=> GDP + Orthophosphate + N6-(1,2-Dicarboxyethyl)-AMP (R01135, EC 6.3.4.4). Catalysed by adenylosuccinate synthase: purA (PSHI8_09910).
(2) N6-(1,2-Dicarboxyethyl)-AMP <=> AMP. N6-(1,2-Dicarboxyethyl)-AMP <=> Fumarate + AMP (R01083, EC 4.3.2.2). Catalysed by adenylosuccinate lyase: purB.
(3) AMP <=> ADP. ATP + AMP <=> 2 ADP (R00127, EC 2.7.4.3). Catalysed by adenylate kinase: adK (PSHI8_03350).
(4) ADP <=> ATP. ATP + NDP <=> ADP + Nucleoside triphosphate (R00331, EC 2.7.4.6). Catalysed by nucleoside-diphosphate kinase: ndk.

C1-unit interconversion, prokaryotes (module M00140, complete in this genome):
(1) Tetrahydrofolate <=> 5,10-Methylenetetrahydrofolate. 5,10-Methylenetetrahydrofolate + Glycine + H2O <=> Tetrahydrofolate + L-Serine (R00945, EC 2.1.2.1). Catalysed by glycine hydroxymethyltransferase: glyA1 (PSHI8_03330).
(2) 5,10-Methylenetetrahydrofolate <=> 5,10-Methenyltetrahydrofolate. 5,10-Methylenetetrahydrofolate + NADP+ <=> 5,10-Methenyltetrahydrofolate + NADPH (R01220, EC 1.5.1.5). Catalysed by methylenetetrahydrofolate dehydrogenase (NADP+) / methenyltetrahydrofolate cyclohydrolase: folD (PSHI8_10190).
(3) 5,10-Methenyltetrahydrofolate <=> 10-Formyltetrahydrofolate. 5,10-Methenyltetrahydrofolate + H2O <=> 10-Formyltetrahydrofolate + H+ (R01655, EC 3.5.4.9). Catalysed by methylenetetrahydrofolate dehydrogenase (NADP+) / methenyltetrahydrofolate cyclohydrolase: folD.
(4) 10-Formyltetrahydrofolate <=> Tetrahydrofolate. Tetrahydrofolate + Formate + ATP <=> ADP + Orthophosphate + 10-Formyltetrahydrofolate (R00943, EC 6.3.4.3). Catalysed by formate--tetrahydrofolate ligase: fhs (PSHI8_11360).

Pantothenate biosynthesis, valine/L-aspartate => pantothenate (module M00119, complete in this genome):
(1) L-Valine <=> 3-Methyl-2-oxobutanoic acid. Reaction R01214 (ilvE), as in step 5 of module M00019.
(2) 3-Methyl-2-oxobutanoic acid <=> 2-Dehydropantoate. 5,10-Methylenetetrahydrofolate + 3-Methyl-2-oxobutanoic acid + H2O <=> Tetrahydrofolate + 2-Dehydropantoate (R01226, EC 2.1.2.11). Catalysed by 3-methyl-2-oxobutanoate hydroxymethyltransferase: panB (PSHI8_20340).
(3) 2-Dehydropantoate <=> (R)-Pantoate. Reaction R02472.
(4) New starting compound: L-Aspartate <=> beta-Alanine. L-Aspartate <=> beta-Alanine + CO2 (R00489, EC 4.1.1.11). Catalysed by aspartate 1-decarboxylase: panD (PSHI8_17170).
(5) (R)-Pantoate + beta-Alanine <=> Pantothenate. ATP + (R)-Pantoate + beta-Alanine <=> AMP + Diphosphate + Pantothenate (R02473, EC 6.3.2.1). Catalysed by pantoate--beta-alanine ligase: panC (PSHI8_05710).

Pentose phosphate pathway, non-oxidative phase, fructose-6P => ribose-5P (module M00007, complete in this genome):
(1) D-Fructose 6-phosphate + D-Glyceraldehyde 3-phosphate <=> D-Erythrose 4-phosphate + D-Xylulose 5-phosphate (R01067, EC 2.2.1.1). Catalysed by transketolase: tktA (PSHI8_02410).
(2) D-Erythrose 4-phosphate + D-Fructose 6-phosphate <=> Sedoheptulose 7-phosphate + D-Glyceraldehyde 3-phosphate. Sedoheptulose 7-phosphate + D-Glyceraldehyde 3-phosphate <=> D-Erythrose 4-phosphate + D-Fructose 6-phosphate (R08575, EC 2.2.1.2). Catalysed by transaldolase: tal (PSHI8_10040).
(3) Sedoheptulose 7-phosphate + D-Glyceraldehyde 3-phosphate <=> D-Ribose 5-phosphate + D-Xylulose 5-phosphate (R01641, EC 2.2.1.1). Catalysed by transketolase: tktA.
(4) D-Xylulose 5-phosphate <=> D-Ribulose 5-phosphate. Reaction R01529.
(5) D-Ribulose 5-phosphate <=> D-Ribose 5-phosphate. D-Ribose 5-phosphate <=> D-Ribulose 5-phosphate (R01056, EC 5.3.1.6). Catalysed by ribose 5-phosphate isomerase A: rpiA (PSHI8_10050).

Lipoic acid biosynthesis, plants and bacteria, octanoyl-ACP => dihydrolipoyl-E2/H (module M00881, complete in this genome):
(1) Octanoyl-[acp] <=> [Lipoyl-carrier protein E2]-N6-octanoyl-L-lysine. Octanoyl-[acp] + Lipoyl-carrier protein E2 <=> [Lipoyl-carrier protein E2]-N6-octanoyl-L-lysine + Acyl-carrier protein (R12427, EC 2.3.1.181). Catalysed by lipoyl(octanoyl) transferase: lipB (PSHI8_22590).
(2) [Lipoyl-carrier protein E2]-N6-octanoyl-L-lysine <=> Enzyme N6-(dihydrolipoyl)lysine. [Lipoyl-carrier protein E2]-N6-octanoyl-L-lysine + [Fe-S] cluster scaffold protein carrying a [4Fe-4S]2+ cluster + 2 S-Adenosyl-L-methionine + 2 Reduced [2Fe-2S] ferredoxin + 8 H+ <=> Enzyme N6-(dihydrolipoyl)lysine + [Fe-S] cluster scaffold protein + 2 Hydrogen sulfide + 4 Fe2+ + 2 L-Methionine + 2 5'-Deoxyadenosine + 2 Oxidized [2Fe-2S] ferredoxin (R12423, EC 2.8.1.8). Catalysed by lipoyl synthase: lipA (PSHI8_22580).
(3) From the substrate of step 1: Octanoyl-[acp] <=> [Glycine cleavage system H]-N6-octanoyl-L-lysine. Octanoyl-[acp] + Glycine cleavage system H <=> [Glycine cleavage system H]-N6-octanoyl-L-lysine + Acyl-carrier protein (R12428, EC 2.3.1.181). Catalysed by lipoyl(octanoyl) transferase: lipB.
(4) [Glycine cleavage system H]-N6-octanoyl-L-lysine <=> Dihydrolipoylprotein. [Glycine cleavage system H]-N6-octanoyl-L-lysine + [Fe-S] cluster scaffold protein carrying a [4Fe-4S]2+ cluster + 2 S-Adenosyl-L-methionine + 2 Reduced [2Fe-2S] ferredoxin + 8 H+ <=> Dihydrolipoylprotein + [Fe-S] cluster scaffold protein + 2 Hydrogen sulfide + 4 Fe2+ + 2 L-Methionine + 2 5'-Deoxyadenosine + 2 Oxidized [2Fe-2S] ferredoxin (R12424, EC 2.8.1.8). Catalysed by lipoyl synthase: lipA.

ADP-LDmanHep biosynthesis, sedoheptulose-7P => ADP-LDmanHep (module M00064, complete in this genome):
(1) Sedoheptulose 7-phosphate <=> D-glycero-beta-D-manno-Heptose 7-phosphate (R05645, EC 5.3.1.28). Catalysed by D-sedoheptulose 7-phosphate isomerase: gmhA (PSHI8_00360).
(2) D-glycero-beta-D-manno-Heptose 7-phosphate <=> D-glycero-beta-D-manno-Heptose 1,7-bisphosphate. ATP + D-glycero-beta-D-manno-Heptose 7-phosphate <=> ADP + D-glycero-beta-D-manno-Heptose 1,7-bisphosphate (R05646, EC 2.7.1.167). Catalysed by D-glycero-beta-D-manno-heptose-7-phosphate kinase: waaE (PSHI8_14940).
(3) D-glycero-beta-D-manno-Heptose 1,7-bisphosphate <=> D-glycero-beta-D-manno-Heptose 1-phosphate. Reaction R05647.
(4) D-glycero-beta-D-manno-Heptose 1-phosphate <=> ADP-D-glycero-beta-D-manno-heptose. Reaction R05644.
(5) ADP-D-glycero-beta-D-manno-heptose <=> ADP-L-glycero-beta-D-manno-heptose (R05176, EC 5.1.3.20). Catalysed by ADP-L-glycero-D-manno-heptose 6-epimerase: hldD (PSHI8_14930).

Proline biosynthesis, glutamate => proline (module M00015, complete in this genome):
(1) L-Glutamate <=> L-Glutamyl 5-phosphate. ATP + L-Glutamate <=> ADP + L-Glutamyl 5-phosphate (R00239, EC 2.7.2.11). Catalysed by glutamate 5-kinase: PSHI8_02110.
(2) L-Glutamyl 5-phosphate <=> L-Glutamate 5-semialdehyde. L-Glutamate 5-semialdehyde + Orthophosphate + NADP+ <=> L-Glutamyl 5-phosphate + NADPH + H+ (R03313, EC 1.2.1.41). Catalysed by glutamate-5-semialdehyde dehydrogenase: proA (PSHI8_02570).
(3) L-Glutamate 5-semialdehyde <=> (S)-1-Pyrroline-5-carboxylate. L-Glutamate 5-semialdehyde <=> (S)-1-Pyrroline-5-carboxylate + H2O (R03314). Non-enzymatic.
(4) (S)-1-Pyrroline-5-carboxylate <=> L-Proline. L-Proline + NADP+ <=> (S)-1-Pyrroline-5-carboxylate + NADPH + H+ (R01251, EC 1.5.1.2). Catalysed by pyrroline-5-carboxylate reductase: proC (PSHI8_20520).

Leucine biosynthesis, 2-oxoisovalerate => 2-oxoisocaproate (module M00432, complete in this genome):
(1) 3-Methyl-2-oxobutanoic acid + Acetyl-CoA <=> alpha-Isopropylmalate. alpha-Isopropylmalate + CoA <=> Acetyl-CoA + 3-Methyl-2-oxobutanoic acid + H2O (R01213, EC 2.3.3.13). Catalysed by 2-isopropylmalate synthase: leuA (PSHI8_06400).
(2) alpha-Isopropylmalate => (2R,3S)-3-Isopropylmalate. alpha-Isopropylmalate <=> 2-Isopropylmaleate + H2O (R03968, EC 4.2.1.33). Catalysed by 3-isopropylmalate/(R)-2-methylmalate dehydratase large subunit: leuC_1 (PSHI8_12830), leuC_2 (PSHI8_17940); 3-isopropylmalate/(R)-2-methylmalate dehydratase small subunit: leuD_1 (PSHI8_12810), leuD_2 (PSHI8_17950). Then: (2R,3S)-3-Isopropylmalate <=> 2-Isopropylmaleate + H2O (R04001, EC 4.2.1.33). Catalysed by 3-isopropylmalate/(R)-2-methylmalate dehydratase large subunit: leuC_1, leuC_2; 3-isopropylmalate/(R)-2-methylmalate dehydratase small subunit: leuD_1, leuD_2.
(3) (2R,3S)-3-Isopropylmalate <=> 4-Methyl-2-oxopentanoate. Reaction R04426 then R01652.

Arginine biosynthesis, ornithine => arginine (module M00844, complete in this genome):
(1) Carbamoyl phosphate + L-Ornithine <=> L-Citrulline. Carbamoyl phosphate + L-Ornithine <=> Orthophosphate + L-Citrulline (R01398, EC 2.1.3.3). Catalysed by ornithine carbamoyltransferase: argF (PSHI8_20200).
(2) L-Citrulline + L-Aspartate <=> N-(L-Arginino)succinate. ATP + L-Citrulline + L-Aspartate <=> AMP + Diphosphate + N-(L-Arginino)succinate (R01954, EC 6.3.4.5). Catalysed by argininosuccinate synthase: argG (PSHI8_20190).
(3) N-(L-Arginino)succinate <=> L-Arginine + Fumarate. N-(L-Arginino)succinate <=> Fumarate + L-Arginine (R01086, EC 4.3.2.1). Catalysed by argininosuccinate lyase: argH (PSHI8_05900).

CMP-KDO biosynthesis, ribulose-5P => CMP-KDO (module M00063, complete in this genome):
(1) D-Ribulose 5-phosphate <=> D-Arabinose 5-phosphate. Reaction R01530.
(2) D-Arabinose 5-phosphate <=> 3-Deoxy-D-manno-octulosonate 8-phosphate. 3-Deoxy-D-manno-octulosonate 8-phosphate + Orthophosphate <=> Phosphoenolpyruvate + D-Arabinose 5-phosphate + H2O (R03254, EC 2.5.1.55). Catalysed by 2-dehydro-3-deoxyphosphooctonate aldolase (KDO 8-P synthase): kdsA1 (PSHI8_08930).
(3) 3-Deoxy-D-manno-octulosonate 8-phosphate <=> 3-Deoxy-D-manno-octulosonate. Reaction R03350.
(4) 3-Deoxy-D-manno-octulosonate <=> CMP-3-deoxy-D-manno-octulosonate. CTP + 3-Deoxy-D-manno-octulosonate <=> Diphosphate + CMP-3-deoxy-D-manno-octulosonate (R03351, EC 2.7.7.38). Catalysed by 3-deoxy-manno-octulosonate cytidylyltransferase (CMP-KDO synthetase): kdsB (PSHI8_03360).

Glutathione biosynthesis, glutamate => glutathione (module M00118, complete in this genome):
(1) L-Glutamate <=> gamma-L-Glutamyl-L-cysteine. ATP + L-Glutamate + L-Cysteine <=> ADP + Orthophosphate + gamma-L-Glutamyl-L-cysteine (R00894, EC 6.3.2.2). Catalysed by glutamate---cysteine ligase: gshA (PSHI8_22520).
(2) gamma-L-Glutamyl-L-cysteine <=> Glutathione. ATP + gamma-L-Glutamyl-L-cysteine + Glycine <=> ADP + Orthophosphate + Glutathione (R00497, EC 6.3.2.3). Catalysed by glutathione synthase: gshB (PSHI8_22510).

Assimilatory nitrate reduction, nitrate => ammonia (module M00531, complete in this genome):
(1) Nitrate <=> Nitrite. Reaction R00791 or R00794 or R00796 or R00798.
(2) Nitrite <=> Ammonia. Ammonia + 3 NAD+ + 2 H2O <=> Nitrite + 3 NADH + 3 H+ (R00787, EC 1.7.1.4). Catalysed by nitrite reductase [NAD(P)H] small subunit: PSHI8_17440. Alternatively: Ammonia + 3 NADP+ + 2 H2O <=> Nitrite + 3 NADPH + 3 H+ (R00789, EC 1.7.1.4). Catalysed by nitrite reductase [NAD(P)H] small subunit: PSHI8_17440.

Phosphatidylethanolamine (PE) biosynthesis, PA => PS => PE (module M00093, complete in this genome):
(1) Phosphatidate <=> CDP-diacylglycerol. Reaction R01799.
(2) CDP-diacylglycerol <=> Phosphatidylserine. CDP-diacylglycerol + L-Serine <=> CMP + Phosphatidylserine (R01800, EC 2.7.8.8). Catalysed by CDP-diacylglycerol---serine O-phosphatidyltransferase: pssA (PSHI8_06390).
(3) Phosphatidylserine <=> Phosphatidylethanolamine. Phosphatidylserine <=> Phosphatidylethanolamine + CO2 (R02055, EC 4.1.1.65). Catalysed by phosphatidylserine decarboxylase: psd (PSHI8_06380).

dTDP-L-Rha biosynthesis, Glc-1P => dTDP-L-Rha (module M00793, complete in this genome):
(1) D-Glucose 1-phosphate <=> dTDP-glucose. dTTP + D-Glucose 1-phosphate <=> Diphosphate + dTDP-glucose (R02328, EC 2.7.7.24). Catalysed by glucose-1-phosphate thymidylyltransferase: rmlA (PSHI8_02950).
(2) dTDP-glucose <=> dTDP-4-oxo-6-deoxy-D-glucose. dTDP-glucose <=> dTDP-4-oxo-6-deoxy-D-glucose + H2O (R06513, EC 4.2.1.46). Catalysed by dTDP-glucose 4,6-dehydratase: rmlB (PSHI8_02930).
(3) dTDP-4-oxo-6-deoxy-D-glucose <=> dTDP-4-dehydro-beta-L-rhamnose. Reaction R06514.
(4) dTDP-4-dehydro-beta-L-rhamnose <=> dTDP-L-rhamnose. Reaction R02777.

UDP-MurNAc biosynthesis, anhMurNAc => UDP-MurNAc (module M00996, complete in this genome):
(1) 1,6-Anhydro-N-acetyl-beta-muramate <=> N-Acetylmuramic acid 6-phosphate. ATP + 1,6-Anhydro-N-acetyl-beta-muramate + H2O <=> ADP + N-Acetylmuramic acid 6-phosphate (R12755, EC 2.7.1.170). Catalysed by anhydro-N-acetylmuramic acid kinase: anmK (PSHI8_21760).
(2) N-Acetylmuramic acid 6-phosphate <=> N-Acetylmuramate. N-Acetylmuramic acid 6-phosphate + H2O <=> N-Acetylmuramate + Orthophosphate (R11785, EC 3.1.3.105). Catalysed by N-acetyl-D-muramate 6-phosphate phosphatase: gph-1 (PSHI8_15080).
(3) N-Acetylmuramate <=> N-Acetylmuramic acid alpha-1-phosphate. Reaction R11024.
(4) N-Acetylmuramic acid alpha-1-phosphate <=> UDP-N-acetylmuramate. Reaction R11025.

Tetrahydrofolate biosynthesis, GTP => THF (module M00126, partly present):
(1) GTP <=> Formamidopyrimidine nucleoside triphosphate. Reaction R00428 (folE), as in step 1 of module M00988.
(2) Formamidopyrimidine nucleoside triphosphate <=> 2,5-Diaminopyrimidine nucleoside triphosphate. Reaction R05046 (folE), as in step 2 of module M00988.
(3) 2,5-Diaminopyrimidine nucleoside triphosphate <=> 2,5-Diamino-6-(5'-triphosphoryl-3',4'-trihydroxy-2'-oxopentyl)-amino-4-oxopyrimidine. Reaction R05048 (folE), as in step 3 of module M00988.
(4) 2,5-Diamino-6-(5'-triphosphoryl-3',4'-trihydroxy-2'-oxopentyl)-amino-4-oxopyrimidine <=> 7,8-Dihydroneopterin 3'-triphosphate. Reaction R04639 (folE), as in step 4 of module M00988.
(5) 7,8-Dihydroneopterin 3'-triphosphate <=> Dihydroneopterin phosphate. Reaction R04638.
(6) Dihydroneopterin phosphate <=> 7,8-Dihydroneopterin. Reaction R04621.
(7) 7,8-Dihydroneopterin <=> 6-(Hydroxymethyl)-7,8-dihydropterin. 7,8-Dihydroneopterin <=> Glycolaldehyde + 6-(Hydroxymethyl)-7,8-dihydropterin (R03504, EC 4.1.2.25). Catalysed by 7,8-dihydroneopterin aldolase/epimerase/oxygenase: folB (PSHI8_22880).
(8) 6-(Hydroxymethyl)-7,8-dihydropterin <=> 6-Hydroxymethyl-7,8-dihydropterin diphosphate. ATP + 6-(Hydroxymethyl)-7,8-dihydropterin <=> AMP + 6-Hydroxymethyl-7,8-dihydropterin diphosphate (R03503, EC 2.7.6.3). Catalysed by 2-amino-4-hydroxy-6-hydroxymethyldihydropteridine diphosphokinase: folK (PSHI8_20330).
(9) From the product of step 7: 6-(Hydroxymethyl)-7,8-dihydropterin <=> Dihydropteroate. 6-(Hydroxymethyl)-7,8-dihydropterin + 4-Aminobenzoate <=> Dihydropteroate + H2O (R03066, EC 2.5.1.15). Catalysed by dihydropteroate synthase: folP (PSHI8_06830).
(10) From the product of step 8: 6-Hydroxymethyl-7,8-dihydropterin diphosphate <=> Dihydropteroate. 6-Hydroxymethyl-7,8-dihydropterin diphosphate + 4-Aminobenzoate <=> Diphosphate + Dihydropteroate (R03067, EC 2.5.1.15). Catalysed by dihydropteroate synthase: folP.
(11) Dihydropteroate <=> Dihydrofolate. ATP + Dihydropteroate + L-Glutamate <=> ADP + Orthophosphate + Dihydrofolate (R02237, EC 6.3.2.12, 6.3.2.17). Catalysed by dihydrofolate synthase / folylpolyglutamate synthase: folC (PSHI8_12720).
(12) Dihydrofolate <=> Tetrahydrofolate. Tetrahydrofolate + NAD+ <=> Dihydrofolate + NADH + H+ (R00936, EC 1.5.1.3). Catalysed by dihydrofolate reductase: folA (PSHI8_14650). Alternatively: Tetrahydrofolate + NADP+ <=> Dihydrofolate + NADPH + H+ (R00939, EC 1.5.1.3). Catalysed by dihydrofolate reductase: folA.

Citrate cycle (TCA cycle, Krebs cycle) (module M00009, partly present):
(1) Acetyl-CoA + Oxaloacetate <=> Citrate. Reaction R00351 (gltA), as in step 1 of module M00010.
(2) Citrate <=> Isocitrate. Reaction R01325 (acnB), as in step 2 of module M00010. Then: Reaction R01900 (acnB), as in step 2 of module M00010. Alternatively: Reaction R01324 (acnB), as in step 2 of module M00010.
(3) Isocitrate <=> 2-Oxoglutarate. Reaction R01899 (icd), as in step 3 of module M00010. Then: Reaction R00268 (icd), as in step 3 of module M00010. Alternatively: Reaction R00267 (icd), as in step 3 of module M00010.
